Anaplerotic Reactions in an organism or community that the file does not name
Subsystem of iECW_1372 (pascalaldo/bigg_models_data), a genome-scale metabolic model of an organism or community that the file does not name. It holds 8 reactions and 10 genes.
The model file names no subsystems; reactions are grouped by the subsystem or pathway that their identifiers have in BiGG, VMH, KEGG or MetaCyc, so a group may be only a fragment of its pathway.

reaction | equation | compartment | EC | gene rule | PMID
Isocitrate lyase | Isocitrate -> Glyoxylate + Succinate | cytosol | 4.1.3.1 | ECW_m4374 | -
malate synthase | Acetyl-CoA + Glyoxylate + H2O -> CoA + H+ + L-Malate | cytosol | 2.3.3.9 | ECW_m4373 or ECW_m3242 | -
malic enzyme (NAD) | L-Malate + NAD+ -> CO2 + NADH + Pyruvate | cytosol | 1.1.1.38, 1.1.1.39 | ECW_m1607 | -
malic enzyme (NADP) | L-Malate + NADP+ -> CO2 + NADPH + Pyruvate | cytosol | 1.1.1.40 | ECW_m2682 | -
inorganic diphosphatase | H2O + Diphosphate -> H+ + 2 Phosphate | cytosol | 3.6.1.1 | ECW_m2950 or ECW_m4588 or ECW_m2725 | -
inorganic triphosphatase | H2O + Inorganic triphosphate -> H+ + Phosphate + Diphosphate | cytosol | 3.6.1.25 | ECW_m2725 or ECW_m2950 | -
phosphoenolpyruvate carboxylase | CO2 + H2O + Phosphoenolpyruvate -> H+ + Oxaloacetate + Phosphate | cytosol | 4.1.1.31 | ECW_m4312 | -
phosphoenolpyruvate carboxykinase | ATP + Oxaloacetate -> ADP + CO2 + Phosphoenolpyruvate | cytosol | 4.1.1.49 | ECW_m3658 | -

Genes: ECW_m4374, ECW_m4373, ECW_m3242, ECW_m1607, ECW_m2682, ECW_m2950, ECW_m4588, ECW_m2725, ECW_m4312, ECW_m3658